One subsystem of AGORA 1.03 Bifidobacterium longum NCC2705, a genome-scale metabolic model of Bifidobacterium longum NCC2705: 8 reactions and 6 genes.

1. 4-hydroxythreonine-4-phosphate dehydrogenase
   2-Amino-3-oxo-4-phosphonooxybutyrate + H+ => 3-Amino-2-oxopropyl phosphate + CO2  (cytosol)

2. Erythrose 4-phosphate dehydrogenase, EC 1.2.1.72
   D-Erythrose 4-phosphate + H2O + NAD+ <=> 4-Phospho-D-erythronate + 2 H+ + NADH  (cytosol)
   Genes: 206672.9.peg.220

3. Pyridoxine biosynthesis glutamine amidotransferase
   Glyceraldehyde 3-phosphate + L-glutamine + D-ribulose 5-phosphate(2-) => L-glutamate(1-) + 3 H2O + H+ + phosphate + Pyridoxal 5-phosphate  (cytosol)
   Genes: 206672.9.peg.855 and 206672.9.peg.856

4. O-Phospho-4-hydroxy-L-threonine:2-oxoglutarate aminotransferase, EC 2.6.1.52
   L-glutamate(1-) + 2-Oxo-3-hydroxy-4-phosphobutanoate <=> 2-Oxoglutarate + O-Phospho-4-hydroxy-L-threonine  (cytosol)
   Genes: 206672.9.peg.1714

5. 4-Hydroxy-L-threonine synthase, EC 4.2.3, 4.2.3.1
   H2O + O-Phospho-4-hydroxy-L-threonine => 4-Hydroxy-L-threonine + phosphate  (cytosol)
   Genes: 206672.9.peg.740

6. Pyridoxamine Kinase, EC 2.7.1.35
   ATP + Pyridoxamine => ADP + H+ + Pyridoxamine 5-phosphate  (cytosol)
   Genes: 206672.9.peg.636

7. Pyridoxal Kinase, EC 2.7.1.35
   ATP + Pyridoxal => ADP + H+ + Pyridoxal 5-phosphate  (cytosol)
   Genes: 206672.9.peg.636

8. Pyridoxine Kinase, EC 2.7.1.35
   ATP + Pyridoxine => ADP + H+ + Pyridoxine 5-phosphate  (cytosol)
   Genes: 206672.9.peg.636

Genes: 206672.9.peg.740, 206672.9.peg.220, 206672.9.peg.1714, 206672.9.peg.855, 206672.9.peg.856, 206672.9.peg.636

Subsystem: Vitamin B6 metabolism